One subsystem of AGORA2 Bacteroides ovatus CL02T12C04, a genome-scale metabolic model of Bacteroides ovatus CL02T12C04, version 2.01: 3 reactions and 6 genes.

reaction | equation | compartment | EC | gene rule | PMID
acetoin dehydrogenase complex | (R)-Acetoin + CoA + NAD+ <-> Acetaldehyde + Acetyl-CoA + H+ + NADH | cytosol | 2.3.1.190 | HMPREF1069_RS07440 and HMPREF1069_RS07455 and HMPREF1069_RS07440 and HMPREF1069_RS07445 | -
Butyrate kinase, reversible | ATP + Butyrate <-> ADP + Butanoyl phosphate | cytosol | 2.7.2.7 | buk or HMPREF1069_RS27435 | -
Phosphate butyryltransferase (EC 2.3.1.19) | Butanoyl-CoA + phosphate <-> Butanoyl phosphate + CoA | cytosol | 2.3.1.19 | HMPREF1069_RS27430 | -

Genes: HMPREF1069_RS07440, HMPREF1069_RS07455, HMPREF1069_RS07445, buk, HMPREF1069_RS27435, HMPREF1069_RS27430

Subsystem: Butanoate metabolism